Fructose and mannose metabolism in Staphylococcus aureus M0200
Subsystem of AGORA2 Staphylococcus aureus M0200, a genome-scale metabolic model of Staphylococcus aureus M0200, version 2.01. It holds 6 reactions and 6 genes.

- D-Fructose 1-phosphate <-> Dihydroxyacetone phosphate + D-Glyceraldehyde in the cytosol. D-Fructose 1-Phosphate D-Glyceraldehyde-3-Phosphate-Lyase (EC 4.1.2.13), encoded by UGC_RS04480.
- ATP + D-Mannose -> ADP + H+ + D-Mannose 6-phosphate in the cytosol. Hexokinase (D-Mannose:ATP) (EC 2.7.1.1, 2.7.1.7), no gene assigned.
- D-Mannose 6-phosphate <-> D-Fructose 6-phosphate in the cytosol. Mannose-6-Phosphate Isomerase (EC 5.3.1.8), encoded by UGC_RS07065 or UGC_RS04570.
- D-Mannitol 1-phosphate + NAD+ <-> D-Fructose 6-phosphate + H+ + NADH in the cytosol. mannitol-1-phosphate 5-dehydrogenase (EC 1.1.1.17), encoded by UGC_RS04685.
- D-Mannose 1-phosphate <-> D-Mannose 6-phosphate in the cytosol. Phosphomannomutase (EC 5.4.2.8), encoded by UGC_RS06320.
- ATP + D-Fructose -> ADP + D-Fructose 6-phosphate + H+ in the cytosol. Hexokinase (D-Fructose:ATP) (EC 2.7.1.1, 2.7.1.4), encoded by UGC_RS17835.